Arginine and proline metabolism in an organism or community that the file does not name
Subsystem of Model Exported from COBRA Toolbox (jensenlab/BacterAI), a genome-scale metabolic model of an organism or community that the file does not name. It holds 11 reactions and 10 genes.
The model file names no subsystems; reactions are grouped by the subsystem or pathway that their identifiers have in BiGG, VMH, KEGG or MetaCyc, so a group may be only a fragment of its pathway.

1. ATP:L-glutamate 5-phosphotransferase (R00239), EC 2.7.2.11
   ATP + L-Glutamate → ADP + L-Glutamyl 5-phosphate  (cytosol)
   Genes: SMU_449

2. L-Glutamate-5-semialdehyde:NADP+ 5-oxidoreductase (phosphorylationg) (R03313), EC 1.2.1.41
   NADPH + H+ + L-Glutamyl 5-phosphate → NADP + Phosphate + L-Glutamate5-semialdehyde  (cytosol)
   Genes: SMU_450

3. L-glutamate 5-semialdehyde dehydratase (spontaneous) (R03314)
   L-Glutamate5-semialdehyde → H2O + H+ + 1-Pyrroline-5-carboxylate  (cytosol)
   Genes: non-enzymatic

4. L-Proline:NADP+ 5-oxidoreductase (R01251), EC 1.5.1.2
   NADPH + 2 H+ + 1-Pyrroline-5-carboxylate → NADP + L-Proline  (cytosol)
   Genes: SMU_1974

5. Acetyl-CoA:L-glutamate N-acetyltransferase (R00259), EC 2.3.1.1
   Acetyl-CoA + L-Glutamate → CoA + H+ + N-Acetyl-L-glutamate  (cytosol)
   Genes: SMU_664

6. ATP:N-acetyl-L-glutamate 5-phosphotransferase (R02649), EC 2.7.2.8
   ATP + N-Acetyl-L-glutamate → ADP + n-acetylglutamyl-phosphate  (cytosol)
   Genes: SMU_665

7. N-Acetyl-L-glutamate-5-semialdehyde:NADP+ 5-oxidoreductase (R03443), EC 1.2.1.38
   NADPH + H+ + n-acetylglutamyl-phosphate → NADP + Phosphate + 2-Acetamido-5-oxopentanoate  (cytosol)
   Genes: SMU_663

8. N2-Acetyl-L-ornithine:2-oxoglutarate aminotransferase (R02283), EC 2.6.1.11
   L-Glutamate + 2-Acetamido-5-oxopentanoate ⇌ 2-Oxoglutarate + N-Acetylornithine  (cytosol)
   Genes: SMU_666

9. N2-Acetyl-L-ornithine:L-glutamate N-acetyltransferase (R02282), EC 2.3.1.35
   L-Glutamate + N-Acetylornithine → Ornithine + N-Acetyl-L-glutamate  (cytosol)
   Genes: SMU_664

10. Carbamoyl-phosphate:L-ornithine carbamoyltransferase (R01398), EC 2.1.3.3
   Ornithine + Carbamoylphosphate → Phosphate + H+ + Citrulline  (cytosol)
   Genes: SMU_563

11. Agmatine iminohydrolase (R01416), EC 3.5.3.12
   H2O + Agmatine → Ammonium + N-Carbamoylputrescine  (cytosol)
   Genes: SMU_264